KBase model GCF_001040945.1: Inorganic Ion Transport and Metabolism
Organism: Herbaspirillum seropedicae
14 reactions and 27 genes.
The model file names no subsystems; reactions are grouped by the subsystem or pathway that their identifiers have in BiGG, VMH, KEGG or MetaCyc, so a group may be only a fragment of its pathway.

reaction | equation | compartment | EC | gene rule | PMID
rxn05625_c0: nitrite transport in via proton symport, reversible | H+ [extracellular space] + Nitrite [extracellular space] <=> H+ [cytosol] + Nitrite [cytosol] | several | - | ACP92_RS22220 and ACP92_RS22200 and ACP92_RS11215 and ACP92_RS09130 and ACP92_RS18110 and ACP92_RS18105 and ACP92_RS14485 and ACP92_RS20230 | -
rxn05516_c0: Cadmium-translocating P-type ATPase | H2O [cytosol] + ATP [cytosol] + Cd2+ [cytosol] => ADP [cytosol] + Phosphate [cytosol] + H+ [cytosol] + Cd2+ [extracellular space] | several | 3.6.3.3, 3.6.3.46, 3.A.3.-.- | ACP92_RS04370 and ACP92_RS07985 and ACP92_RS07965 | -
rxn08471_c0: FMNH2-dependent monooxygenase (sulfoacetate) | O2 + FMNH2 + Sulfoacetate => H2O + Glyoxalate + FMN + H+ + Sulfite | cytosol | - | ssuD and ssuD | -
rxn05555_c0: iron (II) transport via ABC system | H2O [cytosol] + ATP [cytosol] + Fe2+ [extracellular space] => ADP [cytosol] + Phosphate [cytosol] + H+ [cytosol] + Fe2+ [cytosol] | several | - | feoB | -
rxn05145_c0: phosphate-transporting ATPase | H2O [cytosol] + ATP [cytosol] + Phosphate [extracellular space] <=> ADP [cytosol] + 2 Phosphate [cytosol] + H+ [cytosol] | several | 3.6.3.27, 3.A.1.7.-, 7.3.2.1 | pstB and pstC and pstA and pstS | -
rxn05150_c0: zinc transport via ABC system | H2O [cytosol] + ATP [cytosol] + Zn2+ [extracellular space] => ADP [cytosol] + Phosphate [cytosol] + Zn2+ [cytosol] + H+ [cytosol] | several | 3.A.1.15.-, 7.2.2.s | ACP92_RS15845 and ACP92_RS15850 and ACP92_RS15840 | -
rxn10168_c0: K(+)-importing ATPase | H2O [cytosol] + ATP [cytosol] + K+ [extracellular space] => ADP [cytosol] + Phosphate [cytosol] + H+ [cytosol] + K+ [cytosol] | several | 3.6.3.10, 3.6.3.12, 7.2.2.d | kdpB or kdpA or kdpC | -
rxn05737_c0: FMN-dependent monooxygenase (taurine) | O2 + Taurine + FMNH2 => H2O + FMN + H+ + Sulfite + Aminoacetaldehyde | cytosol | 1.14.14.5 | ssuD and ssuD | -
rxn05153_c0: sulfate-transporting ATPase | H2O [cytosol] + ATP [cytosol] + Sulfate [extracellular space] => ADP [cytosol] + Phosphate [cytosol] + Sulfate [cytosol] + H+ [cytosol] | several | 3.6.3.25 | cysT and ACP92_RS08150 and ACP92_RS08205 and cysW | -
rxn05195_c0: ATP phosphohydrolase (ferric-ion-transporting) | H2O [cytosol] + ATP [cytosol] + fe3 [extracellular space] => ADP [cytosol] + Phosphate [cytosol] + H+ [cytosol] + fe3 [cytosol] | several | 3.6.3.30, 7.2.2.e | - | -
rxn10343_c0: Mercury (Hg+2) ABC transporter | H2O [cytosol] + ATP [cytosol] + Hg2+ [cytosol] => ADP [cytosol] + Phosphate [cytosol] + H+ [cytosol] + Hg2+ [extracellular space] | several | - | ACP92_RS04370 and ACP92_RS07985 and ACP92_RS07965 | -
rxn08469_c0: FMNH2-dependent monooxygenase (ethanesulfonate) | O2 + FMNH2 + ethanesulfonate => H2O + FMN + H+ + Acetaldehyde + Sulfite | cytosol | - | ssuD and ssuD | -
rxn05176_c0: thiosulfate transport via ABC system | H2O [cytosol] + ATP [cytosol] + H2S2O3 [extracellular space] => ADP [cytosol] + Phosphate [cytosol] + H+ [cytosol] + H2S2O3 [cytosol] | several | 3.6.3.25, 7.3.2.d | ACP92_RS08150 or ACP92_RS08205 | -
rxn08467_c0: FMNH2-dependent monooxygenase | O2 + FMNH2 + Isethionate => H2O + FMN + H+ + Sulfite + Glycolaldehyde | cytosol | 1.14.14.5 | ssuD and ssuD | -

Genes: ACP92_RS22220, ACP92_RS22200, ACP92_RS11215, ACP92_RS09130, ACP92_RS18110, ACP92_RS18105, ACP92_RS14485, ACP92_RS20230, ACP92_RS04370, ACP92_RS07985, ACP92_RS07965, ssuD, feoB, pstB, pstC, pstA, pstS, ACP92_RS15845, ACP92_RS15850, ACP92_RS15840, kdpB, kdpA, kdpC, cysT, ACP92_RS08150, ACP92_RS08205, cysW